1196189.3 (emmamglass/PATHGENN): Folate biosynthesis
Organism: Listeria monocytogenes serotype 1/2a str. 10-1046
14 reactions and 11 genes.
The model file names no subsystems; reactions are grouped by the subsystem or pathway that their identifiers have in BiGG, VMH, KEGG or MetaCyc, so a group may be only a fragment of its pathway.
The model names genes by KEGG entries, such as fmo:C4N19_01830. These are probably homologs, not this organism's own genes.

1. Gtp 8,9-Hydrolase, EC 3.5.4.16
   H2O + GTP => Formamidopyrimidine nucleoside triphosphate + H+  (cytosol)
   Genes: fmo:C4N19_01830 or lmo:lmo1933

2. Formamidopyrimidine Nucleoside Triphosphate Amidohydrolase, EC 3.5.4.16
   H2O + Formamidopyrimidine nucleoside triphosphate <=> 2,5-Diaminopyrimidine nucleoside triphosphate + Formate + H+  (cytosol)
   Genes: fmo:C4N19_01830 or lmo:lmo1933

3. 2,5-Diaminopyrimidine Nucleoside Triphosphate Mutase, EC 3.5.4.16
   2,5-Diaminopyrimidine nucleoside triphosphate <=> 2,5-Diamino-6-(5'-triphosphoryl-3',4'-trihydroxy-2'-oxopentyl)- amino-4-oxopyrimidine  (cytosol)
   Genes: fmo:C4N19_01830 or lmo:lmo1933

4. 2-Amino-4-Hydroxy-6-(Erythro-1,2,3-Trihydroxypropyl) Dihydropteridine Triphosphate Hydrolase, EC 3.5.4.16
   2,5-Diamino-6-(5'-triphosphoryl-3',4'-trihydroxy-2'-oxopentyl)- amino-4-oxopyrimidine => 7,8-Dihydroneopterin 3'-triphosphate + H2O  (cytosol)
   Genes: fmo:C4N19_01830 or lmo:lmo1933

5. 2-Amino-4-Hydroxy-6-(Erythro-1,2,3-Trihydroxypropyl) Dihydropteridine Triphosphate Phosphohydrolase (Alkaline Optimum), EC 3.1.3.1
   3 H2O + 7,8-Dihydroneopterin 3'-triphosphate => 3 Phosphate + 2 H+ + Dihydroneopterin  (cytosol)
   Genes: llm:llmg_1854

6. Dihydroneopterin Aldolase, EC 4.1.2.25
   Dihydroneopterin <=> Glycolaldehyde + 6-hydroxymethyl dihydropterin  (cytosol)
   Genes: lmo:lmo0225

7. 2-Amino-4-hydroxy-6-hydroxymethyl-7,8-dihydropteridine:4-, EC 2.5.1.15
   6-hydroxymethyl dihydropterin + ABEE <=> H2O + Dihydropteroate  (cytosol)
   Genes: lmn:LM5578_2793

8. 7,8-dihydrofolate synthetase, EC 6.3.2.12, 6.3.2.17
   ATP + L-Glutamate + Dihydropteroate => ADP + Phosphate + H+ + Dihydrofolate  (cytosol)
   Genes: lmn:LM5578_1697

9. 2-amino-4-hydroxy-6-hydroxymethyldihydropteridine diphosphokinase, EC 2.7.6.3
   ATP + 6-hydroxymethyl dihydropterin <=> AMP + 2 H+ + 2-Amino-4-hydroxy-6-hydroxymethyl-7-8-dihydropteridinediphosphate  (cytosol)
   Genes: lmo:lmo0226

10. (2-amino-4-hydroxy-7,8-dihydropteridin-6-yl)methyl-diphosphate:4-aminobenzoate 2-amino-4-hydroxydihydropteridine-6-methenyltransferase, EC 2.5.1.15
   ABEE + 2-Amino-4-hydroxy-6-hydroxymethyl-7-8-dihydropteridinediphosphate => Dihydropteroate + PPi  (cytosol)
   Genes: lmn:LM5578_2793

11. Dihydroneopterin triphosphate pyrophosphatase, EC 3.6.1.-, 3.6.1.67
   H2O + 7,8-Dihydroneopterin 3'-triphosphate => Dihydroneopterin phosphate + PPi + H+  (cytosol)
   Genes: nit:NAL212_2038

12. Molybdenum Cofactor Biosynthesis Protein 1, EC 4.1.99.18
   H2O + GTP => 8-amino-2,12,12-trihydroxy-4,4a,5a,6,9,10,11,11a,12,12a-decahydro-[1,3,2]dioxaphosphinino[4',5':5,6]pyrano[3,2-g]pteridine 2-oxide + PPi + H+  (cytosol)
   Genes: lmo:lmo1047

13. Aminodeoxychorismate Synthase, EC 2.6.1.85
   L-Glutamine + Chorismate <=> ADC + L-Glutamate  (cytosol)
   Genes: hco:LOKO_02855 or lmn:LM5578_0109

14. Aminodeoxychorismate Lyase, EC 4.1.3.38
   ADC => Pyruvate + H+ + ABEE  (cytosol)
   Genes: lmn:LM5578_0109